A KEGG organism pathway
Organism: Neurospora tetrasperma (Eukaryotes > Fungi > Ascomycetes > Sordariomycetes)
Projected from a reference pathway through KEGG orthologs, so not all of it need apply to this organism.

Reaction sequence 1:
(1) D-Fructose 6-phosphate => D-Glucosamine 6-phosphate. L-Glutamine + D-Fructose 6-phosphate <=> L-Glutamate + D-Glucosamine 6-phosphate (R00768, EC 2.6.1.16). Catalysed by glutamine---fructose-6-phosphate transaminase (isomerizing): NEUTE1DRAFT_149837 (NEUTE1DRAFT149837).
(2) D-Glucosamine 6-phosphate => N-Acetyl-D-glucosamine 6-phosphate. Acetyl-CoA + D-Glucosamine 6-phosphate <=> CoA + N-Acetyl-D-glucosamine 6-phosphate (R02058, EC 2.3.1.4). Catalysed by glucosamine-phosphate N-acetyltransferase: NEUTE1DRAFT_92433 (NEUTE1DRAFT92433).
(3) N-Acetyl-D-glucosamine 6-phosphate <=> N-Acetyl-alpha-D-glucosamine 1-phosphate (R08193, EC 5.4.2.3). Catalysed by phosphoacetylglucosamine mutase: NEUTE1DRAFT_118413 (NEUTE1DRAFT118413).
(4) N-Acetyl-alpha-D-glucosamine 1-phosphate => UDP-N-acetyl-alpha-D-glucosamine. UTP + N-Acetyl-alpha-D-glucosamine 1-phosphate <=> Diphosphate + UDP-N-acetyl-alpha-D-glucosamine (R00416, EC 2.7.7.23). Catalysed by UDP-N-acetylglucosamine/UDP-N-acetylgalactosamine diphosphorylase: NEUTE1DRAFT_70531 (NEUTE1DRAFT70531).

Reaction sequence 2:
(1) alpha-D-Glucose => alpha-D-Glucose 6-phosphate. ATP + alpha-D-Glucose <=> ADP + alpha-D-Glucose 6-phosphate (R01786, EC 2.7.1.1). Catalysed by hexokinase: NEUTE1DRAFT_119084 (NEUTE1DRAFT119084), NEUTE1DRAFT_126829 (NEUTE1DRAFT126829), NEUTE1DRAFT_87040 (NEUTE1DRAFT87040).
(2) alpha-D-Glucose 6-phosphate => D-Glucose 1-phosphate. D-Glucose 1-phosphate <=> alpha-D-Glucose 6-phosphate (R00959, EC 5.4.2.2). Catalysed by phosphoglucomutase: NEUTE1DRAFT_118962 (NEUTE1DRAFT118962).
(3) D-Glucose 1-phosphate => UDP-glucose. UTP + D-Glucose 1-phosphate <=> Diphosphate + UDP-glucose (R00289, EC 2.7.7.9). Catalysed by UTP--glucose-1-phosphate uridylyltransferase: NEUTE1DRAFT_119280 (NEUTE1DRAFT119280).

Reaction sequence 3:
(1) D-Mannose => D-Mannose 6-phosphate. ATP + D-Mannose <=> ADP + D-Mannose 6-phosphate (R01326, EC 2.7.1.1). Catalysed by hexokinase: NEUTE1DRAFT_119084, NEUTE1DRAFT_126829, NEUTE1DRAFT_87040.
(2) D-Mannose 6-phosphate <=> D-Mannose 1-phosphate (R01818, EC 5.4.2.8). Catalysed by phosphomannomutase: NEUTE1DRAFT_118568 (NEUTE1DRAFT118568).
(3) D-Mannose 1-phosphate => GDP-mannose. GTP + D-Mannose 1-phosphate <=> Diphosphate + GDP-mannose (R00885, EC 2.7.7.13). Catalysed by mannose-1-phosphate guanylyltransferase: NEUTE1DRAFT_118303 (NEUTE1DRAFT118303), NEUTE1DRAFT_88199 (NEUTE1DRAFT88199).

Reaction sequence 4:
(1) alpha-D-Galactose => alpha-D-Galactose 1-phosphate. ATP + alpha-D-Galactose <=> ADP + alpha-D-Galactose 1-phosphate (R01092, EC 2.7.1.6). Catalysed by galactokinase: NEUTE1DRAFT_61114 (NEUTE1DRAFT61114).
(2) alpha-D-Galactose 1-phosphate => UDP-alpha-D-galactose. UDP-glucose + alpha-D-Galactose 1-phosphate <=> D-Glucose 1-phosphate + UDP-alpha-D-galactose (R00955, EC 2.7.7.12). Catalysed by UDPglucose--hexose-1-phosphate uridylyltransferase: NEUTE1DRAFT_79331 (NEUTE1DRAFT79331).

Reaction sequence 5:
(1) UDP-glucose <=> UDP-alpha-D-galactose (R00291, EC 5.1.3.2). Catalysed by UDP-glucose 4-epimerase: NEUTE1DRAFT_128768 (NEUTE1DRAFT128768), NEUTE1DRAFT_132202 (NEUTE1DRAFT132202).
(2) UDP-alpha-D-galactose <=> UDP-alpha-D-galactofuranose (R00505, EC 5.4.99.9). Catalysed by UDP-galactopyranose mutase: NEUTE1DRAFT_130521 (NEUTE1DRAFT130521).

Reaction sequence 6 (genes listed for only part of it):
(1) UDP-glucose => UDP-4-dehydro-6-deoxy-D-glucose. Reaction R00293. No gene is listed for this step.
(2) UDP-4-dehydro-6-deoxy-D-glucose <=> UDP-4-keto-rhamnose (R08704, EC 1.1.1.-, 5.1.3.-). Catalysed by 3,5-epimerase/4-reductase: NEUTE1DRAFT_85761 (NEUTE1DRAFT85761).
(3) UDP-4-keto-rhamnose => UDP-L-rhamnose. UDP-4-keto-rhamnose + NADPH + H+ <=> UDP-L-rhamnose + NADP+ (R08705, EC 1.1.1.-). Catalysed by 3,5-epimerase/4-reductase: NEUTE1DRAFT_85761.

Further reactions:
- D-Fructose 6-phosphate <=> D-Mannose 6-phosphate. D-Mannose 6-phosphate <=> D-Fructose 6-phosphate (R00772, EC 5.3.1.8). Catalysed by mannose-6-phosphate isomerase: NEUTE1DRAFT_119344 (NEUTE1DRAFT119344), NEUTE1DRAFT_67472 (NEUTE1DRAFT67472).
- N-Acetyl-alpha-D-galactosamine 1-phosphate => UDP-N-acetyl-D-galactosamine. UTP + N-Acetyl-alpha-D-galactosamine 1-phosphate <=> Diphosphate + UDP-N-acetyl-D-galactosamine (R10183, EC 2.7.7.83). Catalysed by UDP-N-acetylglucosamine/UDP-N-acetylgalactosamine diphosphorylase: NEUTE1DRAFT_70531.
- UDP-glucose => UDP-glucuronate. UDP-glucose + H2O + 2 NAD+ <=> UDP-glucuronate + 2 NADH + 2 H+ (R00286, EC 1.1.1.22). Catalysed by UDPglucose 6-dehydrogenase: NEUTE1DRAFT_120690 (NEUTE1DRAFT120690), NEUTE1DRAFT_82817 (NEUTE1DRAFT82817).
- myo-Inositol => D-Glucuronate. myo-Inositol + Oxygen <=> D-Glucuronate + H2O (R01184, EC 1.13.99.1). Catalysed by inositol oxygenase: NEUTE1DRAFT_98755 (NEUTE1DRAFT98755).
- alpha-D-Glucose 6-phosphate <=> D-Fructose 6-phosphate (R13199, EC 5.3.1.9). Catalysed by glucose-6-phosphate isomerase: NEUTE1DRAFT_116602 (NEUTE1DRAFT116602).
- D-Fructose => D-Fructose 6-phosphate. ATP + D-Fructose <=> ADP + D-Fructose 6-phosphate (R00760, EC 2.7.1.1). Catalysed by hexokinase: NEUTE1DRAFT_119084, NEUTE1DRAFT_126829, NEUTE1DRAFT_87040.
- D-Glucosamine => D-Glucosamine 6-phosphate. ATP + D-Glucosamine <=> ADP + D-Glucosamine 6-phosphate (R01961, EC 2.7.1.1). Catalysed by hexokinase: NEUTE1DRAFT_119084, NEUTE1DRAFT_126829, NEUTE1DRAFT_87040.

Name of this pathway: Biosynthesis of nucleotide sugars - Neurospora tetrasperma
KEGG pathway nte01250
Class: Pathway map

Modules complete in this genome:
- UDP-Glc biosynthesis, Glc => UDP-Glc (M00549)
- UDP-Gal biosynthesis, Gal => UDP-Gal (M00554)
- UDP-GlcNAc biosynthesis, eukaryotes, Fru-6P => UDP-GlcNAc (M00892)
- UDP-Galf biosynthesis, UDP-Glc => UDP-Galf (M01004)
- GDP-Man biosynthesis, Man => GDP-Man (M01015)
- GDP-Man biosynthesis, Fru-6P => GDP-Man (M01000)
